# Cardiolipin Biosynthesis CL(15:0/i-18:0/19:0/19:0) (SMP0301362)

Organism: Mus musculus
Category: Metabolite Pathway / Metabolic

## Summary
Cardiolipin (CL) is an important component of the inner mitochondrial membrane where it constitutes about 20% of the total lipid composition. It is essential for the optimal function of numerous enzymes that are involved in mitochondrial energy metabolism (Wikipedia). Cardiolipin biosynthesis occurs mainly in the mitochondria, but there also exists an alternative synthesis route for CDP-diacylglycerol that takes place in the endoplasmic reticulum. This second route may supplement this pathway. All membrane-localized enzymes are coloured dark green in the image. First, dihydroxyacetone phosphate (or glycerone phosphate) from glycolysis is used by the cytosolic enzyme glycerol-3-phosphate dehydrogenase [NAD(+)] to synthesize sn-glycerol 3-phosphate. Second, the mitochondrial outer membrane enzyme glycerol-3-phosphate acyltransferase esterifies an acyl-group to the sn-1 position of sn-glycerol 3-phosphate to form 1-acyl-sn-glycerol 3-phosphate (lysophosphatidic acid or LPA). Third, the enzyme 1-acyl-sn-glycerol-3-phosphate acyltransferase converts LPA into phosphatidic acid (PA or 1,2-diacyl-sn-glycerol 3-phosphate) by esterifying an acyl-group to the sn-2 position of the glycerol backbone. PA is then transferred to the inner mitochondrial membrane to continue cardiolipin synthesis. Fourth, magnesium-dependent phosphatidate cytidylyltransferase catalyzes the conversion of PA into CDP-diacylglycerol. Fifth, CDP-diacylglycerol--glycerol-3-phosphate 3-phosphatidyltransferase synthesizes phosphatidylglycerophosphate (PGP). Sixth, phosphatidylglycerophosphatase and protein-tyrosine phosphatase dephosphorylates PGP to form phosphatidylglycerol (PG). Last, cardiolipin synthase catalyzes the synthesis of cardiolipin by transferring a phosphatidyl group from a second CDP-diacylglycerol to PG. It requires a divalent metal cation cofactor.

## References
PMID 3027100, PMID 3755721, PMID 3015943, PMID 1721057, PMID 16682971, PMID 16141072